One subsystem of Model Exported from COBRA Toolbox (qLSLab/integrate), a genome-scale metabolic model of an organism or community that the file does not name: 5 reactions and 11 genes.
The model file names no subsystems; reactions are grouped by the subsystem or pathway that their identifiers have in BiGG, VMH, KEGG or MetaCyc, so a group may be only a fragment of its pathway.

- ribose5phosphatec + ATPc => AMPc + Hc + PRPPc in the cytoplasm. PRPS1 (EC 2.7.6.1), encoded by HGNC:9465 or HGNC:9462 or HGNC:9463.
- histidinec => NH3c + urcanc in the cytoplasm. HISD (EC 4.3.1.3), encoded by HGNC:4806.
- H2Oc + urcanc => 4izpc in the cytoplasm. Urocanase (EC 4.2.1.49), encoded by HGNC:642 or HGNC:7103 or HGNC:638 or HGNC:634 or HGNC:637 or HGNC:633.
- H2Oc + 4izpc => Hc + forgluc in the cytoplasm. Imidazolonepropionase (EC 3.5.2, 3.5.2.7), encoded by HGNC:28577.
- H2Oc + THFc + forgluc => glutamatec + 5forthfc in the cytoplasm. Formimidoyltransferase cyclodeaminase (EC 2.1.2.5, 4.3.1.4), no gene assigned.

Genes: HGNC:9465, HGNC:9462, HGNC:9463, HGNC:4806, HGNC:642, HGNC:7103, HGNC:638, HGNC:634, HGNC:637, HGNC:633, HGNC:28577

Subsystem: Histidine metabolism